Pathway: Mycolic acid biosynthesis - Rickettsia rickettsii Hauke
KEGG pathway rrh00074
Organism: Rickettsia rickettsii Hauke (Prokaryotes > Bacteria > Alphaproteobacteria > Rickettsia)
Projected from a reference pathway through KEGG orthologs, so not all of it need apply to this organism.
Class: Metabolism > Lipid metabolism

[Reactions]
* Malonyl-CoA + Acyl-carrier protein => Malonyl-[acyl-carrier protein]. Malonyl-CoA + Acyl-carrier protein <=> CoA + Malonyl-[acyl-carrier protein] (R01626, EC 2.3.1.39). Catalysed by [acyl-carrier-protein] S-malonyltransferase: RPM_06220.
* Apo-[acyl-carrier protein] => Acyl-carrier protein. CoA + Apo-[acyl-carrier protein] <=> Adenosine 3',5'-bisphosphate + Acyl-carrier protein (R01625, EC 2.7.8.7). Catalysed by holo-[acyl-carrier protein] synthase: acpS (RPM_04895).

[Other genes on the map]
* acpP (RPM_06525): acyl carrier protein [K02078]
